One subsystem of AGORA2 Shigella flexneri K 315, a genome-scale metabolic model of Shigella flexneri K 315, version 2.01: 180 reactions and 2 genes.

- 1-hydroxy S-ibuprofen-glucuronide + H2O -> 1-hydroxy S-ibuprofen + D-glucuronate + H+ in the cytosol. 1-hydroxy S-ibuprofen beta-glucuronidase, encoded by 766150.3.1840_56.peg or 766150.3.1842_56.peg.
- 1-OH-midazolam-glucuronide + H2O -> 1-OH-midazolam + D-glucuronate in the cytosol. 1-OH-midazolam-glucuronide beta-glucuronidase, encoded by 766150.3.1840_56.peg or 766150.3.1842_56.peg.
- 2-hydroxy-atorvastatin-acyl-glucuronide + H2O -> 2-hydroxy-atorvastatin-acid / ortho-hydroxy-atorvastatin acid + D-glucuronate + H+ in the cytosol. 2-hydroxy-atorvastatin-acyl-glucuronide beta-glucuronidase, encoded by 766150.3.1840_56.peg or 766150.3.1842_56.peg.
- 2-hydroxy-atorvastatin-lactone-glucuronide + H2O -> 2-hydroxy-atorvastatin-lactone / ortho-hydroxy-atorvastatin lactone + D-glucuronate in the cytosol. 2-hydroxy-atorvastatin-lactone-glucuronide beta-glucuronidase, encoded by 766150.3.1840_56.peg or 766150.3.1842_56.peg.
- 2-hydroxy S-ibuprofen-glucuronide + H2O -> 2-hydroxy-S-ibuprofen + D-glucuronate + H+ in the cytosol. 2-hydroxy-S-ibuprofen beta-glucuronidase, encoded by 766150.3.1840_56.peg or 766150.3.1842_56.peg.
- 2-Hydroxy Carbamazepine Glucuronide + H2O -> 2-Hydroxycarbamazepine + D-glucuronate in the cytosol. 2-Hydroxy Carbamazepine Glucuronide beta-glucuronidase, encoded by 766150.3.1840_56.peg or 766150.3.1842_56.peg.
- 2-Hydroxymetronidazole Glucuronide + H2O -> 2-Hydroxymetronidazole + D-glucuronate in the cytosol. 2-Hydroxymetronidazole Glucuronide beta-glucuronidase, encoded by 766150.3.1840_56.peg or 766150.3.1842_56.peg.
- 3-hydroxy S-ibuprofen-glucuronide + H2O -> 3-hydroxy S-ibuprofen + D-glucuronate + H+ in the cytosol. 3-hydroxy S-ibuprofen beta-glucuronidase, encoded by 766150.3.1840_56.peg or 766150.3.1842_56.peg.
- 3-Hydroxy Carbamazepine Glucuronide + H2O -> 3-Hydroxycarbamazepine + D-glucuronate in the cytosol. 3-Hydroxy Carbamazepine Glucuronide beta-glucuronidase, encoded by 766150.3.1840_56.peg or 766150.3.1842_56.peg.
- 3-Hydroxydesloratadine Glucuronide + H2O -> 3-Hydroxydesloratadine + D-glucuronate in the cytosol. 3-Hydroxydesloratadine Glucuronide beta-glucuronidase, encoded by 766150.3.1840_56.peg or 766150.3.1842_56.peg.
- 3-Hydroxy N-Desethylamiodarone Glucuronide (3-Hydroxy_MDEA_Glc) (M15) + H2O -> 3-Hydroxy N-Desethylamiodarone (3-Hydroxy_MDEA) (M8) + D-glucuronate in the cytosol. 3-Hydroxy N-Desethylamiodarone Glucuronide (3-Hydroxy_MDEA_Glc) (M15) beta-glucuronidase, encoded by 766150.3.1840_56.peg or 766150.3.1842_56.peg.
- 3-Hydroxymorphinan O-Glucuronide + H2O -> 3-Hydroxymorphinan + D-glucuronate in the cytosol. 3-Hydroxymorphinan O-Glucuronide beta-glucuronidase, encoded by 766150.3.1840_56.peg or 766150.3.1842_56.peg.
- 4-Dehydroxytempol 1-O-Glucuronide + H2O -> 4-Dehydroxytempol + D-glucuronate + H+ in the cytosol. 4-Dehydroxytempol 1-O-Glucuronide beta-glucuronidase, encoded by 766150.3.1840_56.peg or 766150.3.1842_56.peg.
- 4-OH-midazolam-glucuronide + H2O -> 4-OH-midazolam + D-glucuronate in the cytosol. 4-OH-midazolam-glucuronide beta-glucuronidase, encoded by 766150.3.1840_56.peg or 766150.3.1842_56.peg.
- 4-Hydroxydiclofenac Glucuronide + H2O -> 4-Hydroxydiclofenac + D-glucuronate + H+ in the cytosol. 4-Hydroxydiclofenac Glucuronide beta-glucuronidase, encoded by 766150.3.1840_56.peg or 766150.3.1842_56.peg.
- 4-Hydroxybenzyl Ketoprofen Glucuronide + H2O -> 4-Hydroxybenzyl Ketoprofen + D-glucuronate + H+ in the cytosol. 4-Hydroxybenzyl Ketoprofen Glucuronide beta-glucuronidase, encoded by 766150.3.1840_56.peg or 766150.3.1842_56.peg.
- 4-Hydroxy Levamisole Glucuronide + H2O -> 4-Hydroxy Levamisole (M1) + D-glucuronate in the cytosol. 4-Hydroxy Levamisole Glucuronide beta-glucuronidase, encoded by 766150.3.1840_56.peg or 766150.3.1842_56.peg.
- 4-Hydroxymethamphetamine Glucuronide + H2O -> 4-Hydroxymethamphetamine + D-glucuronate + H+ in the cytosol. 4-Hydroxymethamphetamine Glucuronide beta-glucuronidase, encoded by 766150.3.1840_56.peg or 766150.3.1842_56.peg.
- 4-Hydroxypropranolol Glucuronide + H2O -> 4-Hydroxypropanolol + D-glucuronate in the cytosol. 4-Hydroxypropranolol Glucuronide beta-glucuronidase, encoded by 766150.3.1840_56.peg or 766150.3.1842_56.peg.
- 4-Hydroxy Triazolam Glucuronide + H2O -> 4-Hydroxytriazolam + D-glucuronate in the cytosol. 4-Hydroxy Triazolam Glucuronide beta-glucuronidase, encoded by 766150.3.1840_56.peg or 766150.3.1842_56.peg.
- 4-Hydroxyvoriconazole Glucuronide + H2O -> 4-Hydroxyvoriconazole + D-glucuronate + H+ in the cytosol. 4-Hydroxyvoriconazole Glucuronide beta-glucuronidase, encoded by 766150.3.1840_56.peg or 766150.3.1842_56.peg.
- 5-hydroxy-fluvastatin-glucuronide + H2O -> 5-hydroxy-fluvastatin + D-glucuronate in the cytosol. 5-hydroxy-fluvastatin-glucuronide beta-glucuronidase, encoded by 766150.3.1840_56.peg or 766150.3.1842_56.peg.
- 5-Hydroxy-Sulfapyridine-O-Glucuronide + H2O -> 5-Hydroxy-Sulfapyridine + D-glucuronate + H+ in the cytosol. 5-Hydroxy-Sulfapyridine-O-Glucuronide beta-glucuronidase, encoded by 766150.3.1840_56.peg or 766150.3.1842_56.peg.
- 6-beta-OH-gliclazide-glucuronide + H2O -> 6-beta-OH-gliclazide + D-glucuronate in the cytosol. 6-beta-OH-gliclazide-glucuronide beta-glucuronidase, encoded by 766150.3.1840_56.peg or 766150.3.1842_56.peg.
- 6-hydroxy-fluvastatin-glucuronide + H2O -> 6-hydroxy-fluvastatin + D-glucuronate in the cytosol. 6-hydroxy-fluvastatin-glucuronide beta-glucuronidase, encoded by 766150.3.1840_56.peg or 766150.3.1842_56.peg.
- 7-beta-OH-gliclazide-glucuronide + H2O -> 7-beta-OH-gliclazide + D-glucuronate in the cytosol. 7-beta-OH-gliclazide beta-glucuronidase, encoded by 766150.3.1840_56.peg or 766150.3.1842_56.peg.
- 7-hydroxy-Efavirenz Glucuronide + H2O -> 7-hydroxy-Efavirenz + D-glucuronate + H+ in the cytosol. 7-hydroxy-Efavirenz Glucuronide beta-glucuronidase, encoded by 766150.3.1840_56.peg or 766150.3.1842_56.peg.
- 8,14-Dihydroxyefavirenz Glucuronide + H2O -> 8,14-Dihydroxyefavirenz + D-glucuronate + H+ in the cytosol. 8 14-Dihydroxyefavirenz Glucuronide beta-glucuronidase, encoded by 766150.3.1840_56.peg or 766150.3.1842_56.peg.
- 8-hydroxy-Efavirenz Glucuronide + H2O -> 8-hydroxy-Efavirenz + D-glucuronate + H+ in the cytosol. 8-hydroxy-Efavirenz Glucuronide beta-glucuronidase, encoded by 766150.3.1840_56.peg or 766150.3.1842_56.peg.
- Acetaminophen glucuronide + H2O -> acetaminophen/ paracetamol + D-glucuronate in the cytosol. Acetaminophen glucuronide beta-glucuronidase, encoded by 766150.3.1840_56.peg or 766150.3.1842_56.peg.
- Acetaminophen Glucuronide + H2O -> acetaminophen/ paracetamol + D-glucuronate in the cytosol. Acetaminophen Glucuronide beta-glucuronidase, encoded by 766150.3.1840_56.peg or 766150.3.1842_56.peg.
- Acetyl 4-Aminobenzoylglycine Glucuronide + H2O -> Acetyl 4-Aminobenzoylglycine + D-glucuronate in the cytosol. Acetyl 4-Aminobenzoylglycine Glucuronide beta-glucuronidase, encoded by 766150.3.1840_56.peg or 766150.3.1842_56.peg.
- O2 [periplasm] + R788 (Fostamatinib) [periplasm] -> CO2 [periplasm] + H+ [cytosol] + phosphate [cytosol] + R406 [periplasm]. Glycerone Phosphate Phosphohydrolase (Fostamatinib), periplasmatic, no gene assigned.
- 4-Hydroxyalprazolam Glucuronide + H2O -> 4-Hydroxyalprazolam + D-glucuronate in the cytosol. 4-Hydroxyalprazolam Glucuronide beta-glucuronidase, encoded by 766150.3.1840_56.peg or 766150.3.1842_56.peg.
- Alpha-Hydroxyalprazolam Glucuronide + H2O -> Alpha-Hydroxyalprazolam + D-glucuronate in the cytosol. Alpha-Hydroxyalprazolam Glucuronide beta-glucuronidase, encoded by 766150.3.1840_56.peg or 766150.3.1842_56.peg.
- Desmethylalfentanil Glucuronide (AM14 Glucuronide) + H2O -> Desmethylalfentanil (AM14) + D-glucuronate + H+ in the cytosol. Desmethylalfentanil Glucuronide (AM14 Glucuronide) beta-glucuronidase, encoded by 766150.3.1840_56.peg or 766150.3.1842_56.peg.
- AM1c-glucuronide (cyclosporine) + H2O -> AM1c (cyclosporine) + D-glucuronate in the cytosol. AM1c-glucuronide (cyclosporine) beta-glucuronidase, encoded by 766150.3.1840_56.peg or 766150.3.1842_56.peg.
- N-(4-Hydroxyphenyl)Propanamide Glucuronide (AM5 Glucuronide) + H2O -> N-(4-Hydroxyphenyl)Propanamide (AM5) + D-glucuronate + H+ in the cytosol. N-(4-Hydroxyphenyl)Propanamide Glucuronide (AM5 Glucuronide) beta-glucuronidase, encoded by 766150.3.1840_56.peg or 766150.3.1842_56.peg.
- Desmethylnoralfentanil Glucuronide (AM6 Glucuronide) + H2O -> Desmethylnoralfentanil (AM6) + D-glucuronate + H+ in the cytosol. Desmethylnoralfentanil Glucuronide (AM6 Glucuronide) beta-glucuronidase, encoded by 766150.3.1840_56.peg or 766150.3.1842_56.peg.
- Carboxylamiodarone Glucuronide (M19) + H2O -> Carboxylamiodarone (M12) + D-glucuronate + H+ in the cytosol. Carboxylamiodarone Glucuronide (M19) beta-glucuronidase, encoded by 766150.3.1840_56.peg or 766150.3.1842_56.peg.
- Amiodarone Glucuronide (M16) + H2O -> Amiodarone + D-glucuronate + H+ in the cytosol. Amiodarone Glucuronide (M16) beta-glucuronidase, encoded by 766150.3.1840_56.peg or 766150.3.1842_56.peg.
- Amantadine M6 Glucuronide + H2O -> Oxidation Product Of M3 M6 + D-glucuronate in the cytosol. Amantadine M6 Glucuronide beta-glucuronidase, encoded by 766150.3.1840_56.peg or 766150.3.1842_56.peg.
- 4-Aminobenzoylglycine Glucuronide + H2O -> 4-Aminobenzoylglycine + D-glucuronate in the cytosol. 4-Aminobenzoylglycine Glucuronide beta-glucuronidase, encoded by 766150.3.1840_56.peg or 766150.3.1842_56.peg.
- atorvastatin-acyl-glucuronide / G2 -> atorvastatin-lactone + D-glucuronate in the cytosol. atorvastatin-acyl-glucuronide / G2 beta-glucuronidase, encoded by 766150.3.1840_56.peg or 766150.3.1842_56.peg.
- atorvastatin-ether-glucuronide -G1 + 2 H2O -> atorvastatin-acid + 2 D-glucuronate in the cytosol. atorvastatin-ether-glucuronide -G1 beta-glucuronidase, encoded by 766150.3.1840_56.peg or 766150.3.1842_56.peg.
- atorvastatin-lactone-ether-glucuronide / G3 + H2O -> atorvastatin-lactone + D-glucuronate in the cytosol. atorvastatin-lactone-ether-glucuronide / G3 beta-glucuronidase, encoded by 766150.3.1840_56.peg or 766150.3.1842_56.peg.
- Bis-(P-Hydroxy-Phenyl)-Pyridyl-2-Methane Glucuronide + H2O -> (Bis-(P-Hydroxyphenyl)-Pyridyl-2-Methane + D-glucuronate + H+ in the cytosol. Bis-(P-Hydroxy-Phenyl)-Pyridyl-2-Methane Glucuronide beta-glucuronidase, encoded by 766150.3.1840_56.peg or 766150.3.1842_56.peg.
- BILR M10 + H2O -> BILR 355 + D-glucuronate + H+ in the cytosol. BILR M10 beta-glucuronidase, encoded by 766150.3.1840_56.peg or 766150.3.1842_56.peg.
- BILR M12 + H2O -> BILR M7 + D-glucuronate + H+ in the cytosol. BILR M12 beta-glucuronidase, encoded by 766150.3.1840_56.peg or 766150.3.1842_56.peg.
- BILR M15 + H2O -> BILR M14 + D-glucuronate + H+ in the cytosol. BILR M15 beta-glucuronidase, encoded by 766150.3.1840_56.peg or 766150.3.1842_56.peg.
- BILR M16 + H2O -> BILR 355 + D-glucuronate + H+ in the cytosol. BILR M16 beta-glucuronidase, encoded by 766150.3.1840_56.peg or 766150.3.1842_56.peg.
- Bosentan Glucuronide + H2O -> Bosentan + D-glucuronate + H+ in the cytosol. Bosentan Glucuronide beta-glucuronidase, encoded by 766150.3.1840_56.peg or 766150.3.1842_56.peg.
- Benzoic Acid Glucuronide + H2O -> benzoate + D-glucuronate + H+ in the cytosol. Benzoic Acid Glucuronide beta-glucuronidase, encoded by 766150.3.1840_56.peg or 766150.3.1842_56.peg.
- Chloramphenicol [periplasm] + H+ [cytosol] + NADPH [cytosol] <-> H2O [cytosol] + NADP+ [cytosol] + Nitrosochloramphenicol [periplasm]. Chloramphenicol Microbiota nitroreduction, periplasmatic, no gene assigned.
- S-carboxy ibuprofen glucuronide + H2O -> S-carboxy ibuprofen + D-glucuronate + H+ in the cytosol. S-carboxy ibuprofen beta-glucuronidase, encoded by 766150.3.1840_56.peg or 766150.3.1842_56.peg.
- Carbamazepine Glucuronide + H2O -> Carbamazepine + D-glucuronate in the cytosol. Carbamazepine Glucuronide beta-glucuronidase, encoded by 766150.3.1840_56.peg or 766150.3.1842_56.peg.
- 4 H+ [cytosol] + 0.5 O2 [cytosol] + Ubiquinol-8 [cytosol] -> H2O [cytosol] + 4 H+ [periplasm] + Ubiquinone-8 [cytosol]. Cytochrome Cbb3 oxidase (Ubiquinol), periplasmatic, no gene assigned.
- CD6168 Glucuronide + H2O -> CD6168 + D-glucuronate + 2 H+ in the cytosol. CD6168 Glucuronide beta-glucuronidase, encoded by 766150.3.1840_56.peg or 766150.3.1842_56.peg.
- Chloramphenicol 3-Glucuronide + H2O -> Chloramphenicol + D-glucuronate in the cytosol. Chloramphenicol 3-Glucuronide beta-glucuronidase, encoded by 766150.3.1840_56.peg or 766150.3.1842_56.peg.
- Carboxycelecoxib Glucuronide + H2O -> Carboxycelecoxib + D-glucuronate + H+ in the cytosol. Carboxycelecoxib Glucuronide beta-glucuronidase, encoded by 766150.3.1840_56.peg or 766150.3.1842_56.peg.
- Celecoxib Glucuronide + H2O -> Celecoxib + D-glucuronate in the cytosol. Celecoxib Glucuronide beta-glucuronidase, encoded by 766150.3.1840_56.peg or 766150.3.1842_56.peg.
- Clopidogrel Acyl-Beta-D-Glucuronide + H2O -> Clopidogrel Carboxylic Acid + D-glucuronate in the cytosol. Clopidogrel Acyl-Beta-D-Glucuronide beta-glucuronidase, encoded by 766150.3.1840_56.peg or 766150.3.1842_56.peg.
- cerivastatin-M1-glucuronide + H2O -> cerivastatin-M1 + D-glucuronate in the cytosol. cerivastatin-M1-glucuronide beta-glucuronidase, encoded by 766150.3.1840_56.peg or 766150.3.1842_56.peg.
- cerivastatin-M23-glucuronide + H2O -> cerivastatin-M23 + D-glucuronate in the cytosol. cerivastatin-M23-glucuronide beta-glucuronidase, encoded by 766150.3.1840_56.peg or 766150.3.1842_56.peg.
- Clonazepam [periplasm] + 3 H+ [cytosol] + 3 NADPH [cytosol] <-> 7-Aminoclonazepam [periplasm] + 2 H2O [cytosol] + 3 NADP+ [cytosol]. Clonazepam Microbiota nitroreduction, periplasmatic, no gene assigned.
- Deaminated Amiodarone Glucuronide (M14) + H2O -> Deaminated Amiodarone (M5) + D-glucuronate in the cytosol. Deaminated Amiodarone Glucuronide (M14) beta-glucuronidase, encoded by 766150.3.1840_56.peg or 766150.3.1842_56.peg.
- Diclofenac Acyl Glucuronide + H2O -> Diclofenac + D-glucuronate + H+ in the cytosol. Diclofenac Acyl Glucuronide beta-glucuronidase, encoded by 766150.3.1840_56.peg or 766150.3.1842_56.peg.
- Di-N-Desethylamiodarone Glucuronide Conjugate (DDEA_Glc) + H2O -> Di-N-Desethylamiodarone (DDEA) + D-glucuronate in the cytosol. Di-N-Desethylamiodarone Glucuronide Conjugate (DDEA_Glc) beta-glucuronidase, encoded by 766150.3.1840_56.peg or 766150.3.1842_56.peg.
- Desmethylastemozole Glucuronide + H2O -> Desmethylastemizole + D-glucuronate in the cytosol. Desmethylastemozole Glucuronide beta-glucuronidase, encoded by 766150.3.1840_56.peg or 766150.3.1842_56.peg.
- Digoxin 16-Glucuronide + H2O -> Digoxin + D-glucuronate + H+ in the cytosol. Digoxin 16-Glucuronide beta-glucuronidase, encoded by 766150.3.1840_56.peg or 766150.3.1842_56.peg.
- Deleobuvir Glucuronide + H2O -> Deleobuvir + D-glucuronate + 2 H+ in the cytosol. Deleobuvir Glucuronide beta-glucuronidase, encoded by 766150.3.1840_56.peg or 766150.3.1842_56.peg.
- Donepezil Metabolite M11 + H2O -> 6-O-Desmethyldonepezil + D-glucuronate in the cytosol. Donepezil Metabolite M11 beta-glucuronidase, encoded by 766150.3.1840_56.peg or 766150.3.1842_56.peg.
- Donepezil Metabolite M12 + H2O -> 5-O-Desmethyl Donepezil + D-glucuronate in the cytosol. Donepezil Metabolite M12 beta-glucuronidase, encoded by 766150.3.1840_56.peg or 766150.3.1842_56.peg.
- Donepezil Metabolite M13 + H2O -> Donepezil Metabolite M9 + D-glucuronate in the cytosol. Donepezil Metabolite M13 beta-glucuronidase, encoded by 766150.3.1840_56.peg or 766150.3.1842_56.peg.
- Donepezil Metabolite M14 + H2O -> Donepezil Metabolite M9 + D-glucuronate in the cytosol. Donepezil Metabolite M14 beta-glucuronidase, encoded by 766150.3.1840_56.peg or 766150.3.1842_56.peg.
- Etravarine Dihydroxylated Glucuronide + H2O -> Etravarine Dihydroxylated (M4, M5, M6) + D-glucuronate + H+ in the cytosol. Etravarine Dihydroxylated Glucuronide beta-glucuronidase, encoded by 766150.3.1840_56.peg or 766150.3.1842_56.peg.
- Dihydroxyvoriconazole Glucuronide + H2O -> Dihydroxyvoriconazole + D-glucuronate + H+ in the cytosol. Dihydroxyvoriconazole Glucuronide beta-glucuronidase, encoded by 766150.3.1840_56.peg or 766150.3.1842_56.peg.
- Dextrorphan O-Glucuronide + H2O -> Dextrorphan + D-glucuronate + H+ in the cytosol. Dextrorphan O-Glucuronide beta-glucuronidase, encoded by 766150.3.1840_56.peg or 766150.3.1842_56.peg.
- Efavirenz Glucuronide + H2O -> Efavirenz + D-glucuronate + H+ in the cytosol. Efavirenz Glucuronide beta-glucuronidase, encoded by 766150.3.1840_56.peg or 766150.3.1842_56.peg.
- Eltrombopag Glucuronide (M2) + H2O -> Eltrombopag + D-glucuronate + H+ in the cytosol. Eltrombopag Glucuronide (M2) beta-glucuronidase, encoded by 766150.3.1840_56.peg or 766150.3.1842_56.peg.
- Eltrombopag M4 (Glucuronide Conjugate) + H2O -> D-glucuronate + H+ + Sb_Y (Intermediate Of M4) in the cytosol. Eltrombopag M4 (Glucuronide Conjugate) beta-glucuronidase, encoded by 766150.3.1840_56.peg or 766150.3.1842_56.peg.
- 17beta-estradiol 3-glucosiduronic acid + H2O -> Estradiol c + D-glucuronate + H+ in the cytosol. Estradiol-17-glucuronide beta-glucuronidase, encoded by 766150.3.1840_56.peg or 766150.3.1842_56.peg.
- 16-Glucuronide-estriol + H2O -> Estriol c + D-glucuronate + H+ in the cytosol. Estriol-16-glucuronide beta-glucuronidase, encoded by 766150.3.1840_56.peg or 766150.3.1842_56.peg.
- estrone 3-glucosiduronic acid + H2O -> Estrone cytosol + D-glucuronate + H+ in the cytosol. Estrone-3-glucuronide beta-glucuronidase, encoded by 766150.3.1840_56.peg or 766150.3.1842_56.peg.
- Ezetimibe Glucuronide + H2O -> Ezetimibe + D-glucuronate in the cytosol. Ezetimibe Glucuronide beta-glucuronidase, encoded by 766150.3.1840_56.peg or 766150.3.1842_56.peg.
- fluvstatin-glucuronide + H2O -> fluvastatin + D-glucuronate in the cytosol. fluvstatin-glucuronide beta-glucuronidase, encoded by 766150.3.1840_56.peg or 766150.3.1842_56.peg.
- des-isopropyl-dihydro-fluvastatin-tetranor-glucuronide + H2O -> des-isopropyl-dihydro-fluvastatin-tetranor + D-glucuronate in the cytosol. des-isopropyl-dihydro-fluvastatin-tetranor-glucuronide beta-glucuronidase, encoded by 766150.3.1840_56.peg or 766150.3.1842_56.peg.
- Galantamine Glucuronide + H2O -> D-glucuronate + Galantamine in the cytosol. Galantamine Glucuronide beta-glucuronidase, encoded by 766150.3.1840_56.peg or 766150.3.1842_56.peg.
- Gemfibrozil 1-O-Beta-Glucuronide + H2O -> D-glucuronate + Gemfibrozil + H+ in the cytosol. Gemfibrozil 1-O-Beta-Glucuronide beta-glucuronidase, encoded by 766150.3.1840_56.peg or 766150.3.1842_56.peg.
- M3 Glucuronide + H2O -> D-glucuronate + Gemfibrozil M3 (Benzoic Acid Metabolite) + H+ in the cytosol. M3 Glucuronide beta-glucuronidase, encoded by 766150.3.1840_56.peg or 766150.3.1842_56.peg.
- M2 Glucuronide + H2O -> D-glucuronate + Gemfibrozil M2 (Benzyl Alcohol Metabolite) + H+ in the cytosol. M2 Glucuronide beta-glucuronidase, encoded by 766150.3.1840_56.peg or 766150.3.1842_56.peg.
- M1 Glucuronide + H2O -> D-glucuronate + Gemfibrozil M1 (4-Ring Hydroxylated Metabolite) + H+ in the cytosol. M1 Glucuronide beta-glucuronidase, encoded by 766150.3.1840_56.peg or 766150.3.1842_56.peg.
- glucuronide-thiomethyl-acetaminophen conjugate + H2O -> D-glucuronate + thiomethyl-conjugate-acetaminophen in the cytosol. glucuronide-thiomethyl-acetaminophen conjugate beta-glucuronidase, encoded by 766150.3.1840_56.peg or 766150.3.1842_56.peg.
- ATP [cytosol] + H2O [cytosol] + potassium [periplasm] -> ADP [cytosol] + H+ [periplasm] + potassium [cytosol] + phosphate [cytosol]. H+/K+ Gastric/Non-Gastric P-ATPase And ABC ATPase, periplasmatic (EC 3.6.3.10, 3.6.3.12), no gene assigned.
- H2O + Hesperetin 3,7-Diglucuronide -> D-glucuronate + Hesperetin 7-O-Glucuronide (Aglycone Of Hesperidin) in the cytosol. Hesperetin 3 7-Diglucuronide beta-glucuronidase, encoded by 766150.3.1840_56.peg or 766150.3.1842_56.peg.
- H2O + Hesperetin 7-O-Glucuronide (Aglycone Of Hesperidin) -> D-glucuronate + Hesperetin in the cytosol. Hesperetin 7-O-Glucuronide (Aglycone Of Hesperidin) beta-glucuronidase, encoded by 766150.3.1840_56.peg or 766150.3.1842_56.peg.
- H2O + Hesperetin 3,7-Diglucuronide -> D-glucuronate + Hesperetin 3-O-Glucuronide (Aglycone Of Hesperidin) in the cytosol. Hesperetin 3 7-Diglucuronide beta-glucuronidase, encoded by 766150.3.1840_56.peg or 766150.3.1842_56.peg.
- H2O + Hesperetin 3-O-Glucuronide (Aglycone Of Hesperidin) -> D-glucuronate + Hesperetin in the cytosol. Hesperetin 3-O-Glucuronide (Aglycone Of Hesperidin) beta-glucuronidase, encoded by 766150.3.1840_56.peg or 766150.3.1842_56.peg.
- H2O + Hesperetin 3-O-Glucuronide 7-Sulfate -> D-glucuronate + H+ + Hesperetin 7-O-Sulfate in the cytosol. Hesperetin 3-O-Glucuronide 7-Sulfate beta-glucuronidase, encoded by 766150.3.1840_56.peg or 766150.3.1842_56.peg.
- H2O + Hesperetin 7-O-Glucuronide 3-Sulfate -> D-glucuronate + H+ + Hesperetin 3-O-Sulfate in the cytosol. Hesperetin 7-O-Glucuronide 3-Sulfate beta-glucuronidase, encoded by 766150.3.1840_56.peg or 766150.3.1842_56.peg.
- H2O + ibuprofen acyl glucuronide -> D-glucuronate + H+ + ibuprofen-S in the cytosol. ibuprofen acyl glucuronide beta-glucuronidase, encoded by 766150.3.1840_56.peg or 766150.3.1842_56.peg.
- H2O + Indomethacin Glucuronide -> D-glucuronate + H+ + Indomethacin in the cytosol. Indomethacin Glucuronide beta-glucuronidase, encoded by 766150.3.1840_56.peg or 766150.3.1842_56.peg.
- H2O + Indanyl Glucuronide M1 -> D-glucuronate + H+ + Indinavir in the cytosol. Indanyl Glucuronide M1 beta-glucuronidase, encoded by 766150.3.1840_56.peg or 766150.3.1842_56.peg.
- H2O + Isosorbide 5-Mononitrate 2-Beta-D-Glucuronide -> D-glucuronate + Isosorbide 5-Mononitrate in the cytosol. Isosorbide 5-Mononitrate 2-Beta-D-Glucuronide beta-glucuronidase, encoded by 766150.3.1840_56.peg or 766150.3.1842_56.peg.
- H2O + Ketoprofen Glucuronide -> D-glucuronate + H+ + Ketoprofen (2-(3-Benzoylphenyl)Propionic Acid) in the cytosol. Ketoprofen Glucuronide beta-glucuronidase, encoded by 766150.3.1840_56.peg or 766150.3.1842_56.peg.
- H2O + Losartan-N1-glucuronide -> D-glucuronate + H+ + Losartan in the cytosol. Losartan-N1-glucuronide beta-glucuronidase, encoded by 766150.3.1840_56.peg or 766150.3.1842_56.peg.
- H2O + Losartan-M4 (glucuronide derivative) -> D-glucuronate + H+ + Losartan-E3174/ losartan-M6 in the cytosol. Losartan-M4 (glucuronide derivative) beta-glucuronidase, encoded by 766150.3.1840_56.peg or 766150.3.1842_56.peg.
- H2O + Losartan-N2-glucuronide / Losartan-M7 -> D-glucuronate + H+ + Losartan in the cytosol. Losartan-N2-glucuronide / Losartan-M7 beta-glucuronidase, encoded by 766150.3.1840_56.peg or 766150.3.1842_56.peg.
- H2O + Midazolam-Glucuronide -> D-glucuronate + H+ + Midazolam in the cytosol. Midazolam-glucuronide beta-glucuronidase, encoded by 766150.3.1840_56.peg or 766150.3.1842_56.peg.
- H2O + Midazolam Glucuronide -> D-glucuronate + Midazolam in the cytosol. Midazolam Glucuronide beta-glucuronidase, encoded by 766150.3.1840_56.peg or 766150.3.1842_56.peg.
- H2O + Misonidazole Glucuronide -> D-glucuronate + Misonidazole in the cytosol. Misonidazole Glucuronide beta-glucuronidase, encoded by 766150.3.1840_56.peg or 766150.3.1842_56.peg.
- H2O + Morphine 3-Glucuronide -> D-glucuronate + H+ + Morphine in the cytosol. Morphine 3-Glucuronide beta-glucuronidase, encoded by 766150.3.1840_56.peg or 766150.3.1842_56.peg.
- H2O + Morphine 6-Glucuronide -> D-glucuronate + H+ + Morphine in the cytosol. Morphine 6-Glucuronide beta-glucuronidase, encoded by 766150.3.1840_56.peg or 766150.3.1842_56.peg.
- H2O + Metronidazole Beta-D-Glucuronide -> D-glucuronate + Metronidazole in the cytosol. Metronidazole Beta-D-Glucuronide beta-glucuronidase, encoded by 766150.3.1840_56.peg or 766150.3.1842_56.peg.
- H2O + Nisoldipine (M5) Glucuronide -> D-glucuronate + H+ + Nisoldipine (M5) in the cytosol. Nisoldipine (M5) Glucuronide beta-glucuronidase, encoded by 766150.3.1840_56.peg or 766150.3.1842_56.peg.
- H2O + H+ + Norverapamil Glucuronide -> D-glucuronate + Norverapamil in the cytosol. Norverapamil Glucuronide beta-glucuronidase, encoded by 766150.3.1840_56.peg or 766150.3.1842_56.peg.
- Norverapamil [cytosol] -> Norverapamil [periplasm]. beta-glucuronidase reaction product export Norverapamil, periplasmatic, no gene assigned.
- 3 H+ [periplasm] + 3 NADPH [cytosol] + Nitrazepam, Benzalin, Neozepam [periplasm] <-> 7-Amino Nitrozepam [periplasm] + 2 H2O [periplasm] + 3 NADP+ [cytosol]. Nitrazepam Microbiota nitroreduction, periplasmatic, no gene assigned.
- N-Hydroxylated Phenacetin Glucuronide + H2O -> N-Hydroxylated Phenacetin + D-glucuronate in the cytosol. N-Hydroxylated Phenacetin Glucuronide beta-glucuronidase, encoded by 766150.3.1840_56.peg or 766150.3.1842_56.peg.
- H2O + O-Desmethylepigalantamine Glucuronide -> D-glucuronate + O-Desmethylepigalantamine in the cytosol. O-Desmethylepigalantamine Glucuronide beta-glucuronidase, encoded by 766150.3.1840_56.peg or 766150.3.1842_56.peg.
- H2O + O-Desmethylgalantamine Glucuronide -> D-glucuronate + O-Desmethylgalantamine in the cytosol. O-Desmethylgalantamine Glucuronide beta-glucuronidase, encoded by 766150.3.1840_56.peg or 766150.3.1842_56.peg.
- H2O + Etravarine Monohydroxylated Glucuronide (M7) -> D-glucuronate + H+ + Etravarine Monohydroxylated (M1, M2, M3) in the cytosol. Etravarine Monohydroxylated Glucuronide (M7) beta-glucuronidase, encoded by 766150.3.1840_56.peg or 766150.3.1842_56.peg.
- H2O + Phenobarbital O-Glucuronide -> D-glucuronate + P-Hydroxyphenobarbital in the cytosol. Phenobarbital O-Glucuronide beta-glucuronidase, encoded by 766150.3.1840_56.peg or 766150.3.1842_56.peg.
- H2O + 3-(3-Hydroxyphenyl)Propionate Glucuronide -> D-glucuronate + p-hydroxyphenylpropionic acid in the cytosol. 3-(3-Hydroxyphenyl)Propionate Glucuronide beta-glucuronidase, encoded by 766150.3.1840_56.peg or 766150.3.1842_56.peg.
- H2O + Phenacetin Glucuronide -> N-Hydroxylated Phenacetin + D-glucuronate in the cytosol. Phenacetin Glucuronide beta-glucuronidase, encoded by 766150.3.1840_56.peg or 766150.3.1842_56.peg.
- H2O + Probenecid Acyl Beta-D-Glucuronide -> D-glucuronate + H+ + Probenecid in the cytosol. Probenecid Acyl Beta-D-Glucuronide beta-glucuronidase, encoded by 766150.3.1840_56.peg or 766150.3.1842_56.peg.
- H2O + Prontosil Glucuronide -> D-glucuronate + Prontosil in the cytosol. Prontosil Glucuronide beta-glucuronidase, encoded by 766150.3.1840_56.peg or 766150.3.1842_56.peg.
- H2O + Propranolol Glucuronide -> D-glucuronate + Propranolol in the cytosol. Propranolol Glucuronide beta-glucuronidase, encoded by 766150.3.1840_56.peg or 766150.3.1842_56.peg.
- H2O + Paroxetine Mii Glucuronide -> D-glucuronate + H+ + Paroxetine Mii in the cytosol. Paroxetine Mii Glucuronide beta-glucuronidase, encoded by 766150.3.1840_56.peg or 766150.3.1842_56.peg.
- H2O + Paroxetine Mi Glucuronide -> D-glucuronate + H+ + Paroxetine Mi in the cytosol. Paroxetine Mi Glucuronide beta-glucuronidase, encoded by 766150.3.1840_56.peg or 766150.3.1842_56.peg.
- 2 H2O + pitavastatin-glucuronide -> 2 D-glucuronate + 2 H+ + pitavastatin in the cytosol. pitavastatin-glucuronide beta-glucuronidase, encoded by 766150.3.1840_56.peg or 766150.3.1842_56.peg.
- H2O + pravastatin glucuronide -> D-glucuronate + pravastatin in the cytosol. pravastatin glucuronide beta-glucuronidase, encoded by 766150.3.1840_56.peg or 766150.3.1842_56.peg.
- H2O + Lactam N-Glucuronide Of R406 -> D-glucuronate + H+ + R406 in the cytosol. Lactam N-Glucuronide Of R406 beta-glucuronidase, encoded by 766150.3.1840_56.peg or 766150.3.1842_56.peg.
- H2O + Glucuronide R529 -> D-glucuronate + H+ + R529 in the cytosol. Glucuronide R529 beta-glucuronidase, encoded by 766150.3.1840_56.peg or 766150.3.1842_56.peg.
- H2O + regorafenib-N-ß-glucuronide -> D-glucuronate + H+ + Regorafenib in the cytosol. Regorafenib-glucuronide beta-glucuronidase, encoded by 766150.3.1840_56.peg or 766150.3.1842_56.peg.
- H2O + Repaglinide Acyl-Beta-D-Glucuronide -> D-glucuronate + H+ + Repaglinide in the cytosol. Repaglinide Acyl-Beta-D-Glucuronide beta-glucuronidase, encoded by 766150.3.1840_56.peg or 766150.3.1842_56.peg.
- H2O + SKF 104557 Carbamyl Glucuronide -> CO2 + D-glucuronate + H+ + SKF 104557 (N-Despropyl Ropinirole) in the cytosol. SKF 104557 Carbamyl Glucuronide beta-glucuronidase, encoded by 766150.3.1840_56.peg or 766150.3.1842_56.peg.
- H2O + SKF 96990 Glucuronide -> D-glucuronate + SKF 96990 in the cytosol. SKF 96990 Glucuronide beta-glucuronidase, encoded by 766150.3.1840_56.peg or 766150.3.1842_56.peg.
- H2O + SKF 89124 Glucuronide -> D-glucuronate + Hydroxy Ropinirole in the cytosol. SKF 89124 Glucuronide beta-glucuronidase, encoded by 766150.3.1840_56.peg or 766150.3.1842_56.peg.
- 2 H2O + rosuvastatin-glucuronide -> 2 D-glucuronate + 2 H+ + rosuvastatin in the cytosol. rosuvastatin-glucuronide beta-glucuronidase, encoded by 766150.3.1840_56.peg or 766150.3.1842_56.peg.
- R-6-Hydroxywarfarin Glucuronate + H2O -> R-6-Hydroxywarfarin + D-glucuronate + 2 H+ in the cytosol. R-6-Hydroxywarfarin Glucuronate beta-glucuronidase, encoded by 766150.3.1840_56.peg or 766150.3.1842_56.peg.
- R-7-Hydroxy Warfarin Glucuronate + H2O -> R-7-Hydroxywarfarin + D-glucuronate + 2 H+ in the cytosol. R-7-Hydroxy Warfarin Glucuronate beta-glucuronidase, encoded by 766150.3.1840_56.peg or 766150.3.1842_56.peg.
- R-8-Hydroxywarfarin Glucuronate + H2O -> R-8-Hydroxywarfarin + D-glucuronate + 2 H+ in the cytosol. R-8-Hydroxywarfarin Glucuronate beta-glucuronidase, encoded by 766150.3.1840_56.peg or 766150.3.1842_56.peg.
- H2O + SCH 488128 -> Ezetimibe + D-glucuronate in the cytosol. SCH 488128 beta-glucuronidase, encoded by 766150.3.1840_56.peg or 766150.3.1842_56.peg.
- H2O + SCH 57871 Glucuronide -> D-glucuronate + SCH 57871 in the cytosol. SCH 57871 Glucuronide beta-glucuronidase, encoded by 766150.3.1840_56.peg or 766150.3.1842_56.peg.
- 2-Demethylmenaquinol 8 [cytosol] + selenate [periplasm] -> 2-Demethylmenaquinone 8 [cytosol] + H2O [periplasm] + selenite [periplasm]. Selenate reductase (2-demethylmenaquinone), periplasmatic, no gene assigned.
- Menaquinol 8 [cytosol] + selenate [periplasm] -> H2O [periplasm] + Menaquinone 8 [cytosol] + selenite [periplasm]. Selenate reductase (Menaquinol), periplasmatic, no gene assigned.
- H2O + Nw 1689 Acyl Glucuronide -> D-glucuronate + H+ + Nw 1689 (N-Dealkylated Safinamide) in the cytosol. Nw 1689 Acyl Glucuronide beta-glucuronidase, encoded by 766150.3.1840_56.peg or 766150.3.1842_56.peg.
- H2O + Sulfathiazole Glucuronide -> D-glucuronate + Sulfathiazole in the cytosol. Sulfathiazole Glucuronide beta-glucuronidase, encoded by 766150.3.1840_56.peg or 766150.3.1842_56.peg.
- H2O + simvastatin-acyl-glucuronide -> D-glucuronate + H+ + simvastatin dihydroxy acid form in the cytosol. simvastatin-acyl-glucuronide beta-glucuronidase, encoded by 766150.3.1840_56.peg or 766150.3.1842_56.peg.
- H2O + 2-Sulfamoylacetylphenol Glucuronide -> D-glucuronate + H+ + 2-Sulfamoylacetylphenol in the cytosol. 2-Sulfamoylacetylphenol Glucuronide beta-glucuronidase, encoded by 766150.3.1840_56.peg or 766150.3.1842_56.peg.
- H2O + SN38 glucuronide -> D-glucuronate + H+ + SN-38 in the cytosol. SN38 glucuronide beta-glucuronidase, encoded by 766150.3.1840_56.peg or 766150.3.1842_56.peg.
- H2O + Sulfinpyrazone Glucuronide -> D-glucuronate + Sulfinpyrazone in the cytosol. Sulfinpyrazone Glucuronide beta-glucuronidase, encoded by 766150.3.1840_56.peg or 766150.3.1842_56.peg.
- H2O + Sulfinpyrazone Sulfone Glucuronide -> D-glucuronate + Sulfinpyrazone Sulfone in the cytosol. Sulfinpyrazone Sulfone Glucuronide beta-glucuronidase, encoded by 766150.3.1840_56.peg or 766150.3.1842_56.peg.
- H2O + Sitagliptin M3 (Ether Glucuronide Conjugate Of A Hydroxylated Derivative) -> D-glucuronate + Sitagliptin in the cytosol. Sitagliptin M3 (Ether Glucuronide Conjugate Of A Hydroxylated Derivative) beta-glucuronidase, encoded by 766150.3.1840_56.peg or 766150.3.1842_56.peg.
- H2O + H+ + Sitagliptin M4 (N-Carbomyl Glucuronide Conjugate) -> CO2 + D-glucuronate + Sitagliptin in the cytosol. Sitagliptin M4 (N-Carbomyl Glucuronide Conjugate) beta-glucuronidase, encoded by 766150.3.1840_56.peg or 766150.3.1842_56.peg.
- S-4-Hydroxywarfarin Glucuronate + H2O -> S-4-Hydroxywarfarin + D-glucuronate + 2 H+ in the cytosol. S-4-Hydroxywarfarin Glucuronate beta-glucuronidase, encoded by 766150.3.1840_56.peg or 766150.3.1842_56.peg.
- S-6-Hydroxywarfarin Glucuronate + H2O -> S-6-Hydroxywarfarin + D-glucuronate + 2 H+ in the cytosol. S-6-Hydroxywarfarin Glucuronate beta-glucuronidase, encoded by 766150.3.1840_56.peg or 766150.3.1842_56.peg.
- H2O + N-(2-Methyl-3-Chlorophenyl)-Anthranilic Acid -> D-glucuronate + H+ + Tolfenamic Acid in the cytosol. N-(2-Methyl-3-Chlorophenyl)-Anthranilic Acid beta-glucuronidase, encoded by 766150.3.1840_56.peg or 766150.3.1842_56.peg.
- H2O + Troglitazone Glucuronide -> D-glucuronate + Troglitazone in the cytosol. Troglitazone Glucuronide beta-glucuronidase, encoded by 766150.3.1840_56.peg or 766150.3.1842_56.peg.
- 2 H+ [periplasm] + NADH [cytosol] + NADP+ [cytosol] -> 2 H+ [cytosol] + NAD+ [cytosol] + NADPH [cytosol]. NAD(P) transhydrogenase, periplasmatic (EC 1.6.1.1), no gene assigned.
- H2O + N-(2-Hydroxymethyl-3-Chlorophenyl)-Anthranilic Acid -> D-glucuronate + H+ + Tolfenamic Acid 2 in the cytosol. N-(2-Hydroxymethyl-3-Chlorophenyl)-Anthranilic Acid beta-glucuronidase, encoded by 766150.3.1840_56.peg or 766150.3.1842_56.peg.
- H2O + N-(2-Hydroxymethyl-3-Chloro-4-Hydroxyphenyl)-Anthranilic Acid -> D-glucuronate + H+ + Tolfenamic Acid 2A in the cytosol. N-(2-Hydroxymethyl-3-Chloro-4-Hydroxyphenyl)-Anthranilic Acid beta-glucuronidase, encoded by 766150.3.1840_56.peg or 766150.3.1842_56.peg.
- H2O + N-(2-Formyl-3-Chlorophenyl) Anthranilic Acid -> D-glucuronate + H+ + Tolfenamic Acid 3 in the cytosol. N-(2-Formyl-3-Chlorophenyl) Anthranilic Acid beta-glucuronidase, encoded by 766150.3.1840_56.peg or 766150.3.1842_56.peg.
- H2O + Tolfenamic Acid M4A -> D-glucuronate + H+ + Tolfenamic Acid 1A in the cytosol. Tolfenamic Acid M4A beta-glucuronidase, encoded by 766150.3.1840_56.peg or 766150.3.1842_56.peg.
- H2O + N-(2-Methyl-3- Chloro-4-Hydroxyphenyl)-Anthranilic Acid -> D-glucuronate + H+ + Tolfenamic Acid 1A in the cytosol. N-(2-Methyl-3- Chloro-4-Hydroxyphenyl)-Anthranilic Acid beta-glucuronidase, encoded by 766150.3.1840_56.peg or 766150.3.1842_56.peg.
- H2O + Tolfenamic Acid M5A -> D-glucuronate + Tolfenamic Acid 1B in the cytosol. Tolfenamic Acid M5A beta-glucuronidase, encoded by 766150.3.1840_56.peg or 766150.3.1842_56.peg.
- H2O + Tolfenamic Acid M5B -> D-glucuronate + N-(2-Methyl-3-Chloro-5-Hydroxyphenyl)-Anthranilic Acid in the cytosol. Tolfenamic Acid M5B beta-glucuronidase, encoded by 766150.3.1840_56.peg or 766150.3.1842_56.peg.
- H2O + N-(2-Methyl-3-Chloro-5-Hydroxyphenyl)-Anthranilic Acid -> D-glucuronate + H+ + Tolfenamic Acid 1B in the cytosol. N-(2-Methyl-3-Chloro-5-Hydroxyphenyl)-Anthranilic Acid beta-glucuronidase, encoded by 766150.3.1840_56.peg or 766150.3.1842_56.peg.
- H2O + N-(2-Carboxy-3-Chlorophenyl)-Anthranilic Acid -> D-glucuronate + H+ + Tolfenamic Acid 4 in the cytosol. N-(2-Carboxy-3-Chlorophenyl)-Anthranilic Acid beta-glucuronidase, encoded by 766150.3.1840_56.peg or 766150.3.1842_56.peg.
- H2O + N-(2-Methyl-3-Chloro-4-Metoxyphenyl)-Anthranilic Acid -> D-glucuronate + H+ + Tolfenamic Acid 1X in the cytosol. N-(2-Methyl-3-Chloro-4-Metoxyphenyl)-Anthranilic Acid beta-glucuronidase, encoded by 766150.3.1840_56.peg or 766150.3.1842_56.peg.
- H2O + Telmisartan Glucuronide -> D-glucuronate + H+ + Telmisartan in the cytosol. Telmisartan Glucuronide beta-glucuronidase, encoded by 766150.3.1840_56.peg or 766150.3.1842_56.peg.
- H2O + Tolcapone N-Acetyl Amino Glucuronide -> D-glucuronate + Tolcapone N-Acetyl Amino Metabolite in the cytosol. Tolcapone N-Acetyl Amino Glucuronide beta-glucuronidase, encoded by 766150.3.1840_56.peg or 766150.3.1842_56.peg.
- H2O + Tolcapone Amine Glucuronide -> D-glucuronate + Tolcapone Amine Derivative in the cytosol. Tolcapone Amine Glucuronide beta-glucuronidase, encoded by 766150.3.1840_56.peg or 766150.3.1842_56.peg.
- H2O + Tolcapone 3-Beta-D-Glucuronide -> D-glucuronate + Tolcapone in the cytosol. Tolcapone 3-Beta-D-Glucuronide beta-glucuronidase, encoded by 766150.3.1840_56.peg or 766150.3.1842_56.peg.
- H2O + Tempol 1-O-Glucuronide And 4-O-Glucoside -> D-glucuronate + H+ + Tempol 4-O-Glucoside in the cytosol. Tempol 1-O-Glucuronide And 4-O-Glucoside beta-glucuronidase, encoded by 766150.3.1840_56.peg or 766150.3.1842_56.peg.
- H2O + Tempol 4-O-Glucuronide -> D-glucuronate + H+ + Tempol Hydroxylamine in the cytosol. Tempol 4-O-Glucuronide beta-glucuronidase, encoded by 766150.3.1840_56.peg or 766150.3.1842_56.peg.
- H2O + thiomethyl-sulphoxide-acetaminophen-glucuronide -> D-glucuronate + thiomethyl-sulphoxide-conjugate-acetaminophen in the cytosol. thiomethyl-sulphoxide-acetaminophen-glucuronide beta-glucuronidase, encoded by 766150.3.1840_56.peg or 766150.3.1842_56.peg.
- 2 S-Adenosyl-L-homocysteine + Eltrombopag M3 (Glucuronide Conjugate) + 4 H+ + 2 NADH -> 2 S-Adenosyl-L-methionine + D-glucuronate + 2 NAD+ + Sb-611855 (Intermediate Of M3) in the cytosol. Eltrombopag M3 (Glucuronide Conjugate) beta-glucuronidase, encoded by 766150.3.1840_56.peg or 766150.3.1842_56.peg.
- S-Adenosyl-L-methionine + glucuronide-conjugate of 3-methoxy-acetaminophen + H2O -> 3-methoxy-acetaminophen + S-Adenosyl-L-homocysteine + D-glucuronate + H+ in the cytosol. glucuronide-conjugate of 3-methoxy-acetaminophen beta-glucuronidase, encoded by 766150.3.1840_56.peg or 766150.3.1842_56.peg.

Subsystem: Drug metabolism